Lipopolysaccharide biosynthesis in Helicobacter pylori UM032
Subsystem of 1311573.5 (emmamglass/PATHGENN), a genome-scale metabolic model of Helicobacter pylori UM032. It holds 19 reactions and 18 genes.
The model file names no subsystems; reactions are grouped by the subsystem or pathway that their identifiers have in BiGG, VMH, KEGG or MetaCyc, so a group may be only a fragment of its pathway.
Gene identifiers with a prefix, such as hpyr:K747_08520, appear to be sequence matches in KEGG and can belong to other species.

1. 2-Dehydro-3-deoxy-D-octonate-8-phosphate (rxn32365_c), EC 2.5.1.55, 4.1.2.16
   D-Arabinose5-phosphate + H2O + Phosphoenolpyruvate -> 3-Deoxy-D-manno-octulosonate8-phosphate + Phosphate  (cytosol)
   Genes: hpyr:K747_08520

2. 3-Deoxy-Manno-Octulosonate-8-Phosphatase (rxn32076_c), EC 3.1.3.45
   H2O + 3-Deoxy-D-manno-octulosonate8-phosphate -> Phosphate + KDO  (cytosol)
   Genes: hpyr:K747_08420

3. CTP:3-deoxy-D-manno-octulosonate cytidylyltransferase (rxn02405_c), EC 2.7.7.38
   KDO + CTP -> CMP-KDO + PPi + H+  (cytosol)
   Genes: hpyr:K747_09820

4. Cmp-3-Deoxy-D-Manno-Oct-2-Ulosonate:(Kdo)-Lipid Iva 3-Deoxy-D-Manno-Oct-2-Ulosonate Transferase (rxn03439_c), EC 2.4.99.13
   CMP-KDO + KDO-lipid IV(A) <-> kdo2-lipid iva + CMP + H+  (cytosol)
   Genes: hpyr:K747_06130 or aace:A0U92_05830 or hhl:Halha_2401

5. LAUROYLACYLTRAN-RXN (rxn20026_c), EC 2.3.1.-, 2.3.1.241
   kdo2-lipid iva + Dodecanoyl-ACP <-> Lauroyl-KDO2-lipid IV(A) + ACP  (cytosol)
   Genes: hpyr:K747_10085

6. (R)-3-Hydroxytetradecanoly-[Acyl-Carrier-Protein]:Udp-N-Acetyl-Glucosamine 3-O-(3-Hydroxytetradecanoyl)Transferase (rxn06729_c), EC 2.3.1.129
   UDP-N-acetylglucosamine + HMA + H+ <-> UDP-3-O-(beta-hydroxymyristoyl)-N-acetylglucosamine + ACP  (cytosol)
   Genes: hpyr:K747_12510

7. LpxC deacetylase (rxn31098_c), EC 3.5.1.108
   H2O + UDP-3-O-(beta-hydroxymyristoyl)-N-acetylglucosamine <-> UDP-3-O-(beta-hydroxymyristoyl)-D-glucosamine + Acetate  (cytosol)
   Genes: hpyr:K747_10670

8. (3R)-3-Hydroxymyristoyl-[Acyl-Carrier Protein]:Udp-3-O-[(3R)-3-Hydroxymyristoyl]-Alpha-D-Glucosamine N-Acetyltransferase (rxn06723_c), EC 2.3.1.191
   UDP-2,3-bis(3-hydroxytetradecanoyl)glucosamine + ACP <-> UDP-3-O-(beta-hydroxymyristoyl)-D-glucosamine + HMA  (cytosol)
   Genes: hpyr:K747_09630

9. Cmp-3-Deoxy-D-Manno-Oct-2-Ulosonate:Lipid Iva 3-Deoxy-D-Manno-Oct-2-Ulosonate Transferase (rxn03182_c), EC 2.4.99.12
   Lipid IV(A) + CMP-KDO <-> KDO-lipid IV(A) + CMP + H+  (cytosol)
   Genes: hpyr:K747_06130 or aace:A0U92_05830 or hhl:Halha_2401

10. sedoheptulose 7-phosphate isomerase (rxn13947_c), EC 5.3.1.28
   Sedoheptulose7-phosphate <-> D-Glycero-D-manno-heptose7-phosphate  (cytosol)
   Genes: hps:HPSH_02525

11. D-glycero-D-manno-heptose 7-phosphate kinase (rxn13941_c), EC 2.7.1.167
   D-Glycero-D-manno-heptose7-phosphate + ATP <-> D-Glycero-D-manno-heptose1-7-bisphosphate + ADP + H+  (cytosol)
   Genes: hpyr:K747_11145

12. D-Glycero-Beta-D-Manno-Heptose 1,7-Bisphosphate 7-Phosphohydrolase (rxn03919_c), EC 3.1.3.82
   H2O + D-Glycero-D-manno-heptose1-7-bisphosphate <-> Phosphate + D-Glycero-D-manno-heptose1-phosphate  (cytosol)
   Genes: hpyr:K747_11135

13. D-glycero-D-manno-hepose 1-phosphate adenyltransferase (rxn13940_c), EC 2.7.7.70
   D-Glycero-D-manno-heptose1-phosphate + ATP -> ADP-D-glycero-D-manno-heptose + PPi  (cytosol)
   Genes: hpyr:K747_11145

14. ADP-D-glycero-D-manno-heptose 6-epimerase (rxn03511_c), EC 5.1.3.20
   ADP-D-glycero-D-manno-heptose <-> ADP-L-glycero-D-manno-heptose  (cytosol)
   Genes: hpyr:K747_11140

15. D-glycero-alpha-D-manno-heptose 7-phosphate aldose-ketose-isomerase (rxn16611_c), EC 5.3.1.28
   Sedoheptulose7-phosphate <-> (5R)-5-[(1R)-1-hydroxy-2-(phosphonatooxy)ethyl]-alpha-D-lyxopyranose  (cytosol)
   Genes: hps:HPSH_02525

16. Udp-2,3-Diacylglucosamine Pyrophosphatase (rxn20046_c), EC 3.6.1.54
   H2O + UDP-2,3-bis(3-hydroxytetradecanoyl)glucosamine -> 2 H+ + UMP + Lipid X  (cytosol)
   Genes: hpyr:K747_05755

17. Udp-2,3-Bis(3-Hydroxytetradecanoyl)Glucosamine:2,3-Bis-(3-Hydroxytetradecanoyl)-Alpha-D-Glucosaminyl-1-Phosphate 2,3-Bis(3-Hydroxytetradecanoyl)-Glucosaminyltransferase (rxn03159_c), EC 2.4.1.182
   UDP-2,3-bis(3-hydroxytetradecanoyl)glucosamine + Lipid X <-> Lipid A disaccharide + UDP  (cytosol)
   Genes: hpyr:K747_11100 or bacc:BRDCF_p905

18. Lipid-A 4'-Kinase (rxn27286_c), EC 2.7.1.130
   ATP + Lipid A disaccharide <-> ADP + H+ + Lipid IV(A)  (cytosol)
   Genes: hpyr:K747_10315

19. D-Glycero-Alpha-D-Manno-Heptose 1,7-Bisphosphate 7-Phosphohydrolase (rxn16613_c), EC 3.1.3.83
   (5R)-5-[(1R)-1-hydroxy-2-(phosphonatooxy)ethyl]-1-O-phosphonato-alpha-D-lyxopyranose + H2O <-> 1-O-phosphonato-D-glycero-alpha-D-manno-heptopyranose + Phosphate  (cytosol)
   Genes: hpyr:K747_11135

Genes: hpyr:K747_06130, aace:A0U92_05830, hhl:Halha_2401, hpyr:K747_11100, bacc:BRDCF_p905, hpyr:K747_08520, hpyr:K747_12510, hpyr:K747_11145, hpyr:K747_11140, hps:HPSH_02525, hpyr:K747_05755, hpyr:K747_10670, hpyr:K747_10315, hpyr:K747_09820, hpyr:K747_11135, hpyr:K747_10085, hpyr:K747_09630, hpyr:K747_08420